Lysine degradation in an organism or community that the file does not name
Subsystem of BF_LR (itsamit/BovineGut), a genome-scale metabolic model of an organism or community that the file does not name. It holds 6 reactions and 4 genes.
The model file names no subsystems; reactions are grouped by the subsystem or pathway that their identifiers have in BiGG, VMH, KEGG or MetaCyc, so a group may be only a fragment of its pathway.

1. 6-Amino-2-oxohexanoate cyclation
   2-Oxo-6-aminocaproate => delta1-Piperideine-2-carboxylate + H2O + H+  (c0bf)
   Genes: unknown gene

2. N2 D 1 carboxylethyl L lysine NADP plus oxidoreductase L lysine forming, EC 1.5.1.16
   Lysopine + H2O + NADP <=> NADPH + Pyruvate + L-Lysine + H+  (c0bf)
   Genes: fig|6666666.1032887.peg.3006

3. L lysine carboxy lyase cadaverine forming, EC 4.1.1.18
   L-Lysine + H+ => Cadaverine + CO2  (c0bf)
   Genes: fig|6666666.1032887.peg.772 or fig|6666666.1032887.peg.2964

4. Butanoyl-CoA:(acceptor) 2,3-oxidoreductase, EC 1.3.1.44, 1.3.8.1
   H+ + Crotonyl-CoA => Butyryl-CoA + NAD  (c0bf)

5. 6-Amino-2-oxohexanoate cyclation
   2-Oxo-6-aminocaproate => delta1-Piperideine-2-carboxylate + H2O + H+  (c0lr)
   Genes: unknown gene

6. N2 D 1 carboxylethyl L lysine NADP plus oxidoreductase L lysine forming, EC 1.5.1.16
   Lysopine + H2O + NADP <=> NADPH + Pyruvate + L-Lysine + H+  (c0lr)
   Genes: fig|6666666.1104740.peg.482

Genes: fig|6666666.1032887.peg.772, fig|6666666.1032887.peg.2964, fig|6666666.1032887.peg.3006, fig|6666666.1104740.peg.482